Cardiolipin Biosynthesis CL(18:2(9Z,12Z)/20:4(5Z,8Z,11Z,14Z)/22:5(7Z,10Z,13Z,16Z,19Z)/16:1(9Z)) (PW302021)

Organism: Mus musculus
Category: Metabolic
Propagated by homology from PW219973

Summary
Cardiolipin (CL) is an important component of the inner mitochondrial membrane where it constitutes about 20% of the total lipid composition. It is essential for the optimal function of numerous enzymes that are involved in mitochondrial energy metabolism (Wikipedia). Cardiolipin biosynthesis occurs mainly in the mitochondria, but there also exists an alternative synthesis route for CDP-diacylglycerol that takes place in the endoplasmic reticulum. This second route may supplement this pathway. All membrane-localized enzymes are coloured dark green in the image. First, dihydroxyacetone phosphate (or glycerone phosphate) from glycolysis is used by the cytosolic enzyme glycerol-3-phosphate dehydrogenase [NAD(+)] to synthesize sn-glycerol 3-phosphate. Second, the mitochondrial outer membrane enzyme glycerol-3-phosphate acyltransferase esterifies an acyl-group to the sn-1 position of sn-glycerol 3-phosphate to form 1-acyl-sn-glycerol 3-phosphate (lysophosphatidic acid or LPA). Third, the enzyme 1-acyl-sn-glycerol-3-phosphate acyltransferase converts LPA into phosphatidic acid (PA or 1,2-diacyl-sn-glycerol 3-phosphate) by esterifying an acyl-group to the sn-2 position of the glycerol backbone. PA is then transferred to the inner mitochondrial membrane to continue cardiolipin synthesis. Fourth, magnesium-dependent phosphatidate cytidylyltransferase catalyzes the conversion of PA into CDP-diacylglycerol. Fifth, CDP-diacylglycerol--glycerol-3-phosphate 3-phosphatidyltransferase synthesizes phosphatidylglycerophosphate (PGP). Sixth, phosphatidylglycerophosphatase and protein-tyrosine phosphatase dephosphorylates PGP to form phosphatidylglycerol (PG). Last, cardiolipin synthase catalyzes the synthesis of cardiolipin by transferring a phosphatidyl group from a second CDP-diacylglycerol to PG. It requires a divalent metal cation cofactor.

Reactions among these elements
1. Dihydroxyacetone phosphate + NADH => Glycerol 3-phosphate + NAD; catalysed by Glycerol-3-phosphate dehydrogenase [NAD(+)], cytoplasmic (Gpd1)
2. Linoleoyl-CoA + Glycerol 3-phosphate => Coenzyme A + LysoPA(18:2(9Z,12Z)/0:0); catalysed by Glycerol-3-phosphate acyltransferase (Gpam), glycerol-3-phosphate acyltransferase
3. LysoPA(18:2(9Z,12Z)/0:0) + Arachidonyl-CoA => PA(18:2(9Z,12Z)/20:4(5Z,8Z,11Z,14Z)) + Coenzyme A; catalysed by 1-Acyl-sn-glycerol-3-phosphate acyltransferase epsilon (Agpat5)
4. Cytidine triphosphate + PA(18:2(9Z,12Z)/20:4(5Z,8Z,11Z,14Z)) => Pyrophosphate + CDP-DG(18:2(9Z,12Z)/20:4(5Z,8Z,11Z,14Z)); catalysed by Phosphatidate cytidylyltransferase 2 (Cds2)
5. CDP-DG(18:2(9Z,12Z)/20:4(5Z,8Z,11Z,14Z)) + Glycerol 3-phosphate => PGP(18:2(9Z,12Z)/20:4(5Z,8Z,11Z,14Z)) + Cytidine monophosphate; catalysed by CDP-diacylglycerol--glycerol-3-phosphate 3-phosphatidyltransferase, mitochondrial (Pgs1)

Proteins
Glycerol-3-phosphate dehydrogenase [NAD(+)], cytoplasmic (Gpd1, P13707); Glycerol-3-phosphate dehydrogenase [NAD(+)], cytoplasmic (Gpd1, Q5DTS5); 1-Acyl-sn-glycerol-3-phosphate acyltransferase epsilon (Agpat5, Q9D1E8); 1-acyl-sn-glycerol-3-phosphate acyltransferase epsilon (Agpat5, Q8CGN6); Phosphatidate cytidylyltransferase 2 (Cds2, Q99L43); Phosphatidate cytidylyltransferase 2 (Cds2, Q6NSU1); CDP-diacylglycerol--glycerol-3-phosphate 3-phosphatidyltransferase, mitochondrial (Pgs1, Q8BHF7); CDP-diacylglycerol--glycerol-3-phosphate 3-phosphatidyltransferase, mitochondrial (Pgs1, Q8R4R7); Phosphatidylglycerophosphatase and protein-tyrosine phosphatase 1 (Ptpmt1, Q66GT5); Phosphatidylglycerophosphatase and protein-tyrosine phosphatase 1 (Ptpmt1, Q9D622); Glycerol-3-phosphate acyltransferase; Cardiolipin synthase

Genes in the diagram
Gpam, Crls1

Metabolites
Arachidonyl-CoA; CDP-DG(18:2(9Z,12Z)/20:4(5Z,8Z,11Z,14Z)); CDP-DG(22:5(7Z,10Z,13Z,16Z,19Z)/16:1(9Z)); Coenzyme A; Cytidine monophosphate; Cytidine triphosphate; Dihydroxyacetone phosphate; Glycerol 3-phosphate; Hydrogen Ion; Linoleoyl-CoA; LysoPA(18:2(9Z,12Z)/0:0); NAD; NADH; PA(18:2(9Z,12Z)/20:4(5Z,8Z,11Z,14Z)); PG(16:0/16:0); PGP(18:2(9Z,12Z)/20:4(5Z,8Z,11Z,14Z)); Phosphate; Pyrophosphate; Water